One subsystem of . (ModelSEED/MicrobiomeNotebooks), a genome-scale metabolic model of Phocaeicola coprocola DSM 17136: 3 reactions and 3 genes.
The model file names no subsystems; reactions are grouped by the subsystem or pathway that their identifiers have in BiGG, VMH, KEGG or MetaCyc, so a group may be only a fragment of its pathway.

1. UDP-N-acetylmuramate:L-alanine ligase (ADP-forming), EC 6.3.2.8
   ATP + L-Alanine + UDP-MurNAc → ADP + Phosphate + H+ + UDP-N-acetylmuramoyl-L-alanine  (cytosol)
   Genes: LBKKEJ_06380

2. UDP-N-acetylmuramoyl-L-alanine:D-glutamate ligase(ADP-forming), EC 6.3.2.9
   ATP + D-Glutamate + UDP-N-acetylmuramoyl-L-alanine → ADP + Phosphate + H+ + UDP-N-acetylmuramoyl-L-alanyl-D-glutamate  (cytosol)
   Genes: LBKKEJ_06395

3. glutamate racemase, EC 5.1.1.3
   L-Glutamate ⇌ D-Glutamate  (cytosol)
   Genes: LBKKEJ_04000

Subsystem: D-Glutamine and D-glutamate metabolism